toluene degradation to benzoate in an organism or community that the file does not name
Subsystem of DF (cumbof/muODE), a genome-scale metabolic model of an organism or community that the file does not name. It holds 8 reactions and 4 genes.

reaction | equation | compartment | EC | gene rule | PMID
rxn00957_c0: 4-hydroxybenzaldehyde:NAD+ oxidoreductase | H2O + NAD + p-Hydroxybenzaldehyde ⇌ 2 H+ + NADH + 4-Hydroxybenzoate | cytosol | 1.2.1.28 | - | -
rxn01032_c0: Benzaldehyde:NAD+ oxidoreductase | H2O + NAD + Benzaldehyde ⇌ 2 H+ + NADH + Benzoate | cytosol | 1.2.1.28 | CP102279_1_632 | -
rxn01902_c0: Phenylethylalcohol:NAD+ oxidoreductase | NAD + 2-phenylethanol ⇌ H+ + NADH + alpha-Tolualdehyde | cytosol | 1.1.1.1 | CP102279_1_1217 or CP102279_1_1514 or CP102279_1_366 | -
rxn02996_c0: 4-Hydroxyphenylethanol:NAD+ oxidoreductase | NAD + Tyrosol ⇌ H+ + NADH + 4-Hydroxyphenylacetaldehyde | cytosol | 1.1.1.1 | CP102279_1_1217 or CP102279_1_1514 or CP102279_1_366 | -
rxn03601_c0: p-Methylbenzaldehyde:NADP+ oxidoreductase | H2O + NADP + p-Tolualdehyde ⇌ 2 H+ + NADPH + Toluate | cytosol | 1.2.1.7 | CP102279_1_632 | -
rxn03934_c0: rxn03934 | H2O + NADP + o-Tolualdehyde ⇌ 2 H+ + NADPH + o-Toluate | cytosol | 1.2.1.7 | CP102279_1_632 | -
rxn03935_c0: rxn03935 | H2O + NADP + m-Tolualdehyde ⇌ 2 H+ + NADPH + m-toluate | cytosol | 1.2.1.7 | CP102279_1_632 | -
rxn07482_c0: 3-hydroxybenzaldehyde:NAD+ oxidoreductase | H2O + NAD + 3-Hydroxybenzaldehyde ⇌ 2 H+ + NADH + 3-Hydroxybenzoate | cytosol | 1.2.1.28 | - | -